One subsystem of 1504823.0 (lanl/friendlyNets), a genome-scale metabolic model of bacterium LF-3: 7 reactions and 3 genes.
The model file names no subsystems; reactions are grouped by the subsystem or pathway that their identifiers have in BiGG, VMH, KEGG or MetaCyc, so a group may be only a fragment of its pathway.

1. (2S,3S)-3-hydroxy-2-methylbutanoyl-CoA:NAD+ oxidoreductase, EC 1.1.1.178, 1.1.1.35
   2-methyl-3-hydroxy-butyryl-CoA + NAD ⇌ 2-Methylacetoacetyl-CoA + NADH + H+  (cytosol)
   Genes: MDA1353177.1

2. acetyl-CoA:propanoyl-CoA 2-C-acetyltransferase, EC 2.3.1.16, 2.3.1.9
   Acetyl-CoA + Propionyl-CoA ⇌ CoA + 2-Methylacetoacetyl-CoA  (cytosol)
   Genes: MDA1353176.1

3. L-Isoleucine:2-oxoglutarate aminotransferase, EC 2.6.1.42
   L-Isoleucine + 2-Oxoglutarate ⇌ 3MOP + L-Glutamate  (cytosol)
   Genes: MDA1353302.1

4. L-Valine:2-oxoglutarate aminotransferase, EC 2.6.1.42, 2.6.1.6
   L-Valine + 2-Oxoglutarate ⇌ L-Glutamate + 3-Methyl-2-oxobutanoate  (cytosol)
   Genes: MDA1353302.1

5. L-Leucine:2-oxoglutarate aminotransferase, EC 2.6.1.42, 2.6.1.6, 2.6.1.67
   2-Oxoglutarate + L-Leucine ⇌ 4MOP + L-Glutamate  (cytosol)
   Genes: MDA1353302.1

6. (S)-3-Hydroxyisobutyryl-CoA hydro-lyase, EC 4.2.1.17
   Methacrylyl-CoA + H2O ⇌ (S)-3-Hydroxyisobutyryl-CoA  (cytosol)
   Genes: MDA1353177.1

7. (2S,3S)-3-Hydroxy-2-methylbutanoyl-CoA hydro-liase, EC 4.2.1.17
   2-methyl-3-hydroxy-butyryl-CoA ⇌ Tiglyl-CoA + H2O  (cytosol)
   Genes: MDA1353177.1

Subsystem: Valine, leucine and isoleucine degradation